A KEGG organism pathway
Organism: Helicobacter felis (Prokaryotes > Bacteria > Campylobacterota > Helicobacter)
The steps and any description are KEGG's general ones. This genome's genes are matched to them by orthology.

[Reactions]
  2-Hydroxymuconate <=> gamma-Oxalocrotonate (R03966, EC 5.3.2.6). Catalysed by 4-oxalocrotonate tautomerase: HFELIS_01630, HFELIS_04270.
  2-Hydroxy-5-methyl-cis,cis-muconate <=> 2-Oxo-5-methyl-cis-muconate (R05389, EC 5.3.2.6). Catalysed by 4-oxalocrotonate tautomerase: HFELIS_01630, HFELIS_04270.
  Phenol => 4-Hydroxybenzoate. 4-Hydroxybenzoate <=> Phenol + CO2 (R01238, EC 4.1.1.61). Catalysed by flavin prenyltransferase: HFELIS_02200.

The pathway described above: Degradation of aromatic compounds - Helicobacter felis
KEGG pathway hfe01220
Class: Pathway map
